Eubacterium_rectale_M104_1_kbase_refined (hzauzqy/Exogenous-Nutrients): Propanoate metabolism
Organism: an organism or community that the file does not name
4 reactions and 4 genes.

1. Acetoacetyl Coenzyme A:Acetate Coa-Transferase (AACOAT), EC 6.2.1.16
   Acetoacetate + ATP + CoA → Acetoacetyl-CoA + AMP + Diphosphate  (cytosol)
   Genes: Eubacterium_rectale_M104_1.fna_assembly.RAST.CDS.2150

2. 2-Oxobutanoate formate lyase (OBTFL), EC 2.3.1, 2.3.1.54
   2-Oxobutanoate + CoA → Formate + Propanoyl-CoA  (cytosol)
   Genes: Eubacterium_rectale_M104_1.fna_assembly.RAST.CDS.2564

3. Propionyl-CoA carboxylase (PPCOAC), EC 6.4.1.3
   ATP + Bicarbonate + Propanoyl-CoA → ADP + H+ + (S)-methylmalonyl-CoA(5-) + phosphate  (cytosol)
   Genes: Eubacterium_rectale_M104_1.fna_assembly.RAST.CDS.2779

4. Phosphate acetyltransferase (PTA2), EC 2.3.1.222, 2.3.1.8
   phosphate + Propanoyl-CoA → CoA + Propanoyl phosphate  (cytosol)
   Genes: Eubacterium_rectale_M104_1.fna_assembly.RAST.CDS.1692